A KEGG organism pathway
Organism: Paramisgurnus dabryanus (large-scale loach) (Eukaryotes > Animals > Fishes > Cypriniformes) (part 3 of 13)
The steps and any description are KEGG's general ones. This genome's genes are matched to them by orthology.

Reaction sequence 15:
(6) (GlcNAc)6 (Man)3 (Asn)1 <=> (GlcNAc)7 (Man)3 (Asn)1. UDP-N-acetyl-D-glucosamine + G00021 <=> UDP + G00022 (R05992, EC 2.4.1.201). Catalysed by alpha-1,3-mannosylglycoprotein beta-1,4-N-acetylglucosaminyltransferase C: mgat4c (135773233), 135775860.
(7) From the product of step 2: (GlcNAc)4 (Man)3 (Asn)1 <=> Core fucose. GDP-L-fucose + G00015 <=> GDP + Core fucose (R05988, EC 2.4.1.68). Catalysed by glycoprotein 6-alpha-L-fucosyltransferase: fut8b (135738467), fut8a (135778058).
(8) Core fucose <=> (Gal)2 (GlcNAc)4 (LFuc)1 (Man)3 (Asn)1. 2 UDP-D-galactose + Core fucose <=> 2 UDP + G00017 (R05989, EC 2.4.1.38). Catalysed by beta-1,4-galactosyltransferase 1: b4galt1l (135719338), b4galt1 (135735820); beta-1,4-galactosyltransferase 2: b4galt2 (135767011); beta-1,4-galactosyltransferase 3: b4galt3 (135775623), 135789042.
(9) (Gal)2 (GlcNAc)4 (LFuc)1 (Man)3 (Asn)1 <=> DS 3. 2 CMP-N-acetylneuraminate + G00017 <=> 2 CMP + DS 3 (R05990, EC 2.4.3.1). Catalysed by beta-galactoside alpha-2,6-sialyltransferase (sialyltransferase 1): st6gal1 (135776478).

Reaction sequence 16:
(1) AMP <=> IMP. AMP + H2O <=> IMP + Ammonia (R00181, EC 3.5.4.6). Catalysed by AMP deaminase: ampd2a (135721077), ampd2b (135729396), ampd3a (135743720), ampd1 (135752053), ampd3b (135773658).
(2) IMP <=> Inosine. IMP + H2O <=> Inosine + Orthophosphate (R01126, EC 3.1.3.5). Catalysed by 5'-nucleotidase: 135734628, nt5c1bb (135745447), nt5c1ab (135778133), nt5c2l1 (135779659), nt5c1aa (135779943), 135781603, nt5c1ba (135786887), nt5c2a (135786979), 135787562; 5'-nucleotidase: nt5e (135750173).
(3) From the substrate of step 1: AMP <=> Adenosine. AMP + H2O <=> Adenosine + Orthophosphate (R00183, EC 3.1.3.5). Catalysed by 5'-nucleotidase: 135734628, nt5c1bb, nt5c1ab, nt5c2l1, nt5c1aa, 135781603, nt5c1ba, nt5c2a, 135787562; 5'-nucleotidase: nt5e.
(4) Adenosine <=> Inosine. Adenosine + H2O <=> Inosine + Ammonia (R01560, EC 3.5.4.4). Catalysed by adenosine deaminase: ada (135775485); purine-nucleoside/S-methyl-5'-thioadenosine phosphorylase / adenosine deaminase: lacc1; adenosine deaminase CECR1: ada2b (135745808), ada2a (135764913).
(5) Inosine <=> Hypoxanthine. Inosine + Orthophosphate <=> Hypoxanthine + alpha-D-Ribose 1-phosphate (R01863, EC 2.4.2.1). Catalysed by purine-nucleoside phosphorylase: pnp4a (135718939), pnp5b (135744326), pnp6 (135769621), 135773212, pnp5a (135783633), pnp4b (135788965); purine-nucleoside/S-methyl-5'-thioadenosine phosphorylase / adenosine deaminase: lacc1.
(6) Hypoxanthine <=> Xanthine. Hypoxanthine + NAD+ + H2O <=> Xanthine + NADH + H+ (R01768, EC 1.17.1.4). Catalysed by xanthine dehydrogenase/oxidase: xdh (135778049). Alternatively: Hypoxanthine + Oxygen + H2O <=> Xanthine + Hydrogen peroxide (R01769, EC 1.17.3.2). Catalysed by xanthine dehydrogenase/oxidase: xdh.
(7) Xanthine <=> Urate. Xanthine + NAD+ + H2O <=> Urate + NADH + H+ (R02103, EC 1.17.1.4). Catalysed by xanthine dehydrogenase/oxidase: xdh. Alternatively: Xanthine + H2O + Oxygen <=> Urate + Hydrogen peroxide (R02107, EC 1.17.3.2). Catalysed by xanthine dehydrogenase/oxidase: xdh.

Reaction sequence 17:
(1) ADP <=> dADP. dADP + Thioredoxin disulfide + H2O <=> Thioredoxin + ADP (R02017, EC 1.17.4.1). Catalysed by ribonucleoside-diphosphate reductase subunit M1: rrm1 (135776469); ribonucleoside-diphosphate reductase subunit M2: rrm2 (135738772), rrm2b (135782547).
(2) dADP <=> dATP. ATP + dADP <=> ADP + dATP (R01137, EC 2.7.4.6). Catalysed by nucleoside-diphosphate kinase: nme7 (135718231), nme2a (135720339), nme6 (135738986), nme4 (135768750), nme3 (135770660), 135780002; adenylate/nucleoside-diphosphate kinase: ak9 (135749656).
(3) New starting compound: GDP <=> dGDP. dGDP + Thioredoxin disulfide + H2O <=> GDP + Thioredoxin (R02019, EC 1.17.4.1). Catalysed by ribonucleoside-diphosphate reductase subunit M1: rrm1; ribonucleoside-diphosphate reductase subunit M2: rrm2, rrm2b.
(4) dGDP <=> dGTP. ATP + dGDP <=> ADP + dGTP (R01857, EC 2.7.4.6). Catalysed by nucleoside-diphosphate kinase: nme7, nme2a, nme6, nme4, nme3, 135780002; adenylate/nucleoside-diphosphate kinase: ak9.
(5) New starting compound: CDP <=> dCDP. dCDP + Thioredoxin disulfide + H2O <=> Thioredoxin + CDP (R02024, EC 1.17.4.1). Catalysed by ribonucleoside-diphosphate reductase subunit M1: rrm1; ribonucleoside-diphosphate reductase subunit M2: rrm2, rrm2b.
(6) dCDP <=> dCTP. ATP + dCDP <=> ADP + dCTP (R02326, EC 2.7.4.6). Catalysed by nucleoside-diphosphate kinase: nme7, nme2a, nme6, nme4, nme3, 135780002; adenylate/nucleoside-diphosphate kinase: ak9.
(7) New starting compound: UDP <=> dUDP. dUDP + Thioredoxin disulfide + H2O <=> Thioredoxin + UDP (R02018, EC 1.17.4.1). Catalysed by ribonucleoside-diphosphate reductase subunit M1: rrm1; ribonucleoside-diphosphate reductase subunit M2: rrm2, rrm2b.
(8) dUDP <=> dUTP. ATP + dUDP <=> ADP + dUTP (R02331, EC 2.7.4.6). Catalysed by nucleoside-diphosphate kinase: nme7, nme2a, nme6, nme4, nme3, 135780002; adenylate/nucleoside-diphosphate kinase: ak9.

Reaction sequence 18 (genes listed for only part of it):
(1) UDP-glucose <=> UDP-glucuronate. UDP-glucose + H2O + 2 NAD+ <=> UDP-glucuronate + 2 NADH + 2 H+ (R00286, EC 1.1.1.22). Catalysed by UDPglucose 6-dehydrogenase: ugdh (135736004).
(2) UDP-glucuronate <=> beta-D-Glucuronoside. UDP-glucuronate + ROH <=> UDP + beta-D-Glucuronoside (R01383, EC 2.4.1.17). Catalysed by glucuronosyltransferase: 135731064, 135731070, 135732705, 135732706, ugt5f1 (135739842), 135774161, 135781482, ugt5a5 (135781484).
(3) beta-D-Glucuronoside <=> D-Glucuronate. H2O + beta-D-Glucuronoside <=> D-Glucuronate + Alcohol (R01478, EC 3.2.1.31). Catalysed by beta-glucuronidase: gusb (135732786); klotho: kl (135741462).
(4) D-Glucuronate <=> L-Gulonate. L-Gulonate + NADP+ <=> D-Glucuronate + NADPH + H+ (R01481, EC 1.1.1.2). Catalysed by alcohol dehydrogenase (NADP+): akr1a1b (135746184), akr1a1a (135748630).
(5) L-Gulonate <=> 3-Dehydro-L-gulonate. L-Gulonate + NAD+ <=> 3-Dehydro-L-gulonate + NADH + H+ (R02640, EC 1.1.1.45). Catalysed by L-gulonate 3-dehydrogenase: cryl1 (135731018).
(6) 3-Dehydro-L-gulonate <=> L-Xylulose. Reaction R01905. No gene is listed for this step.
(7) L-Xylulose <=> Xylitol. Xylitol + NADP+ <=> L-Xylulose + NADPH + H+ (R01904, EC 1.1.1.10). Catalysed by L-xylulose reductase: dcxr (135734604).
(8) Xylitol <=> D-Xylulose. Xylitol + NAD+ <=> D-Xylulose + NADH + H+ (R01896, EC 1.1.1.14). Catalysed by L-iditol 2-dehydrogenase: sord (135749135).
(9) D-Xylulose <=> D-Xylulose 5-phosphate. ATP + D-Xylulose <=> ADP + D-Xylulose 5-phosphate (R01639, EC 2.7.1.17). Catalysed by xylulokinase: xylb (135740518).

Reaction sequence 19 (genes listed for only part of it):
(1) Heparan sulfate <=> (GlcA)2 (GlcN)1 (GlcNAc)1 (LIdoA)1 (S)4. Heparan sulfate + H2O <=> Heparan sulfate + G13034 (R07811, EC 3.2.1.166, 3.2.1.-). Catalysed by heparanase: hpse (135776206); heparanase 2: hpse2 (135786578).
(2) (GlcA)2 (GlcN)1 (GlcNAc)1 (LIdoA)1 (S)4 <=> (GlcA)2 (GlcN)1 (GlcNAc)1 (LIdoA)1 (S)3. G13034 + H2O <=> G13035 + Sulfate (R07812, EC 3.1.6.13). Catalysed by iduronate 2-sulfatase: ids (135748331).
(3) (GlcA)2 (GlcN)1 (GlcNAc)1 (LIdoA)1 (S)3 <=> (GlcA)2 (GlcN)1 (GlcNAc)1 (S)3. G13035 + H2O <=> G13036 + L-Iduronic acid (R07813, EC 3.2.1.76). Catalysed by L-iduronidase: idua (135732717).
(4) (GlcA)2 (GlcN)1 (GlcNAc)1 (S)3 <=> (GlcA)2 (GlcN)1 (GlcNAc)1 (S)2. G13036 + H2O <=> G13037 + Sulfate (R07814, EC 3.10.1.1). Catalysed by N-sulfoglucosamine sulfohydrolase: sgsh (135725359).
(5) (GlcA)2 (GlcN)1 (GlcNAc)1 (S)2 <=> (GlcA)2 (GlcNAc)2 (S)2. Acetyl-CoA + G13037 <=> CoA + G13038 (R07815, EC 2.3.1.78). Catalysed by heparan-alpha-glucosaminide N-acetyltransferase: hgsnat (135735862), 135787022.
(6) (GlcA)2 (GlcNAc)2 (S)2 <=> (GlcA)2 (GlcNAc)1 (S)2. G13038 + H2O <=> G13039 + N-Acetyl-D-glucosamine (R07816, EC 3.2.1.50). Catalysed by alpha-N-acetylglucosaminidase: naglu (135740369).
(7) (GlcA)2 (GlcNAc)1 (S)2 <=> (GlcA)2 (GlcNAc)1 (S)1. Reaction R07817. No gene is listed for this step.
(8) (GlcA)2 (GlcNAc)1 (S)1 <=> (GlcA)1 (GlcNAc)1 (S)1. G13040 + H2O <=> G09660 + D-Glucuronate (R07818, EC 3.2.1.31). Catalysed by beta-glucuronidase: gusb.
(9) (GlcA)1 (GlcNAc)1 (S)1 <=> (GlcA)1 (GlcNAc)1. G09660 + H2O <=> G02632 + Sulfate (R07819, EC 3.1.6.14). Catalysed by N-acetylglucosamine-6-sulfatase: gnsb (135744951), gnsa (135747069).

Reaction sequence 20:
(1) (6Z,9Z,12Z,15Z,18Z,21Z)-Tetracosahexaenoyl-CoA => (2E,6Z,9Z,12Z,15Z,18Z,21Z)-Tetracosaheptaenoyl-CoA. (6Z,9Z,12Z,15Z,18Z,21Z)-Tetracosahexaenoyl-CoA + Oxygen <=> (2E,6Z,9Z,12Z,15Z,18Z,21Z)-Tetracosaheptaenoyl-CoA + Hydrogen peroxide (R07934, EC 1.3.3.6). Catalysed by acyl-CoA oxidase: acox3.
(2) (2E,6Z,9Z,12Z,15Z,18Z,21Z)-Tetracosaheptaenoyl-CoA => (3R,6Z,9Z,12Z,15Z,18Z,21Z)-3-Hydroxytetracosahexaenoyl-CoA. (3R,6Z,9Z,12Z,15Z,18Z,21Z)-3-Hydroxytetracosahexaenoyl-CoA <=> (2E,6Z,9Z,12Z,15Z,18Z,21Z)-Tetracosaheptaenoyl-CoA + H2O (R07935, EC 4.2.1.119). Catalysed by (3R)-3-hydroxyacyl-CoA dehydrogenase / 3a,7a,12a-trihydroxy-5b-cholest-24-enoyl-CoA hydratase / enoyl-CoA hydratase 2: hsd17b4 (135730212).
(3) (3R,6Z,9Z,12Z,15Z,18Z,21Z)-3-Hydroxytetracosahexaenoyl-CoA => (6Z,9Z,12Z,15Z,18Z,21Z)-3-Oxotetracosahexaenoyl-CoA. (3R,6Z,9Z,12Z,15Z,18Z,21Z)-3-Hydroxytetracosahexaenoyl-CoA + NAD+ <=> (6Z,9Z,12Z,15Z,18Z,21Z)-3-Oxotetracosahexaenoyl-CoA + NADH + H+ (R07936, EC 1.1.1.-). Catalysed by (3R)-3-hydroxyacyl-CoA dehydrogenase / 3a,7a,12a-trihydroxy-5b-cholest-24-enoyl-CoA hydratase / enoyl-CoA hydratase 2: hsd17b4.
(4) (6Z,9Z,12Z,15Z,18Z,21Z)-3-Oxotetracosahexaenoyl-CoA => (4Z,7Z,10Z,13Z,16Z,19Z)-Docosahexaenoyl-CoA. (4Z,7Z,10Z,13Z,16Z,19Z)-Docosahexaenoyl-CoA + Acetyl-CoA <=> CoA + (6Z,9Z,12Z,15Z,18Z,21Z)-3-Oxotetracosahexaenoyl-CoA (R07937, EC 2.3.1.16, 2.3.1.176). Catalysed by acetyl-CoA acyltransferase 1: acaa1; sterol carrier protein 2: scp2a (135750086).
(5) New starting compound: (6Z,9Z,12Z,15Z,18Z)-Tetracosapentaenoyl-CoA => (2E,6Z,9Z,12Z,15Z,18Z)-Tetracosahexaenoyl-CoA. (6Z,9Z,12Z,15Z,18Z)-Tetracosapentaenoyl-CoA + Oxygen <=> (2E,6Z,9Z,12Z,15Z,18Z)-Tetracosahexaenoyl-CoA + Hydrogen peroxide (R07950, EC 1.3.3.6). Catalysed by acyl-CoA oxidase: acox3.
(6) (2E,6Z,9Z,12Z,15Z,18Z)-Tetracosahexaenoyl-CoA => (3R,6Z,9Z,12Z,15Z,18Z)-3-Hydroxytetracosapentaenoyl-CoA. (3R,6Z,9Z,12Z,15Z,18Z)-3-Hydroxytetracosapentaenoyl-CoA <=> (2E,6Z,9Z,12Z,15Z,18Z)-Tetracosahexaenoyl-CoA + H2O (R07951, EC 4.2.1.119). Catalysed by (3R)-3-hydroxyacyl-CoA dehydrogenase / 3a,7a,12a-trihydroxy-5b-cholest-24-enoyl-CoA hydratase / enoyl-CoA hydratase 2: hsd17b4.
(7) (3R,6Z,9Z,12Z,15Z,18Z)-3-Hydroxytetracosapentaenoyl-CoA => (6Z,9Z,12Z,15Z,18Z)-3-Oxotetracosapentaenoyl-CoA. (3R,6Z,9Z,12Z,15Z,18Z)-3-Hydroxytetracosapentaenoyl-CoA + NAD+ <=> (6Z,9Z,12Z,15Z,18Z)-3-Oxotetracosapentaenoyl-CoA + NADH + H+ (R07952, EC 1.1.1.-). Catalysed by (3R)-3-hydroxyacyl-CoA dehydrogenase / 3a,7a,12a-trihydroxy-5b-cholest-24-enoyl-CoA hydratase / enoyl-CoA hydratase 2: hsd17b4.
(8) (6Z,9Z,12Z,15Z,18Z)-3-Oxotetracosapentaenoyl-CoA => (4Z,7Z,10Z,13Z,16Z)-Docosapentaenoyl-CoA. (4Z,7Z,10Z,13Z,16Z)-Docosapentaenoyl-CoA + Acetyl-CoA <=> CoA + (6Z,9Z,12Z,15Z,18Z)-3-Oxotetracosapentaenoyl-CoA (R07953, EC 2.3.1.16, 2.3.1.176). Catalysed by acetyl-CoA acyltransferase 1: acaa1; sterol carrier protein 2: scp2a.

Reaction sequence 21 (genes listed for only part of it):
(1) 4-Hydroxybenzoate + all-trans-Polyprenyl diphosphate <=> 4-Hydroxy-3-polyprenylbenzoate. all-trans-Polyprenyl diphosphate + 4-Hydroxybenzoate <=> 4-Hydroxy-3-polyprenylbenzoate + Diphosphate (R05000, EC 2.5.1.39). Catalysed by 4-hydroxybenzoate polyprenyltransferase: coq2 (135774350).
(2) 4-Hydroxy-3-polyprenylbenzoate <=> 3,4-Dihydroxy-5-polyprenylbenzoate. 4-Hydroxy-3-polyprenylbenzoate + 2 Reduced [2Fe-2S] ferredoxin + Oxygen + 2 H+ <=> 3,4-Dihydroxy-5-polyprenylbenzoate + 2 Oxidized [2Fe-2S] ferredoxin + H2O (R08770, EC 1.14.15.45). Catalysed by 4-hydroxy-3-polyprenylbenzoate 5-hydroxylase / 2-methoxy-6-polyprenylphenol 4-hydroxylase: coq6 (135778165).
(3) 3,4-Dihydroxy-5-polyprenylbenzoate <=> 3-Methoxy-4-hydroxy-5-polyprenylbenzoate. 3,4-Dihydroxy-5-polyprenylbenzoate + S-Adenosyl-L-methionine <=> 3-Methoxy-4-hydroxy-5-polyprenylbenzoate + S-Adenosyl-L-homocysteine (R08771, EC 2.1.1.114). Catalysed by polyprenyldihydroxybenzoate methyltransferase / 3-demethylubiquinol 3-O-methyltransferase: coq3 (135788897).
(4) 3-Methoxy-4-hydroxy-5-polyprenylbenzoate <=> 2-Polyprenyl-6-methoxyphenol. 3-Methoxy-4-hydroxy-5-polyprenylbenzoate <=> 2-Polyprenyl-6-methoxyphenol + CO2 (R08772, EC 4.1.1.130). Catalysed by 4-hydroxy-3-methoxy-5-polyprenylbenzoate decarboxylase: coq4 (135774465).
(5) 2-Polyprenyl-6-methoxyphenol <=> 2-Methoxy-6-all-trans-polyprenyl-1,4-benzoquinol. 2-Polyprenyl-6-methoxyphenol + 2 Reduced [2Fe-2S] ferredoxin + Oxygen + 2 H+ <=> 2-Methoxy-6-all-trans-polyprenyl-1,4-benzoquinol + 2 Oxidized [2Fe-2S] ferredoxin + H2O (R13426, EC 1.14.15.46). Catalysed by 4-hydroxy-3-polyprenylbenzoate 5-hydroxylase / 2-methoxy-6-polyprenylphenol 4-hydroxylase: coq6.
(6) 2-Methoxy-6-all-trans-polyprenyl-1,4-benzoquinol <=> 5-Methoxy-2-methyl-3-(all-trans-polyprenyl)benzene-1,4-diol. S-Adenosyl-L-methionine + 2-Methoxy-6-all-trans-polyprenyl-1,4-benzoquinol <=> S-Adenosyl-L-homocysteine + 5-Methoxy-2-methyl-3-(all-trans-polyprenyl)benzene-1,4-diol (R09737, EC 2.1.1.201). Catalysed by 2-methoxy-6-polyprenyl-1,4-benzoquinol methylase: coq5 (135732623).
(7) 5-Methoxy-2-methyl-3-(all-trans-polyprenyl)benzene-1,4-diol => 2-Polyprenyl-3-methyl-6-methoxy-1,4-benzoquinone. Reaction R13456. No gene is listed for this step.
(8) 2-Polyprenyl-3-methyl-6-methoxy-1,4-benzoquinone <=> 2-Polyprenyl-3-methyl-5-hydroxy-6-methoxy-1,4-benzoquinone. 2-Polyprenyl-3-methyl-6-methoxy-1,4-benzoquinone + NADH + Oxygen <=> 2-Polyprenyl-3-methyl-5-hydroxy-6-methoxy-1,4-benzoquinone + NAD+ + H2O (R13408, EC 1.14.13.253). Catalysed by 3-demethoxyubiquinone 3-hydroxylase (NADH): coq7 (135717913).
(9) 2-Polyprenyl-3-methyl-5-hydroxy-6-methoxy-1,4-benzoquinone <=> Ubiquinone. 2-Polyprenyl-3-methyl-5-hydroxy-6-methoxy-1,4-benzoquinone + S-Adenosyl-L-methionine <=> Ubiquinone + S-Adenosyl-L-homocysteine (R08781, EC 2.1.1.64). Catalysed by polyprenyldihydroxybenzoate methyltransferase / 3-demethylubiquinol 3-O-methyltransferase: coq3.

Reaction sequence 22:
(1) L-Tryptophan <=> L-Formylkynurenine. L-Tryptophan + Oxygen <=> L-Formylkynurenine (R00678, EC 1.13.11.11, 1.13.11.52). Catalysed by tryptophan 2,3-dioxygenase: tdo2b (135718774), tdo2a (135758011); indoleamine 2,3-dioxygenase: ido1 (135729797).
(2) L-Formylkynurenine <=> L-Kynurenine. L-Formylkynurenine + H2O <=> Formate + L-Kynurenine (R01959, EC 3.5.1.9). Catalysed by arylformamidase: afmid (135740729).
(3) L-Kynurenine <=> 3-Hydroxy-L-kynurenine. L-Kynurenine + Oxygen + NADPH + H+ <=> 3-Hydroxy-L-kynurenine + NADP+ + H2O (R01960, EC 1.14.13.9). Catalysed by kynurenine 3-monooxygenase: kmo (135786601).
(4) 3-Hydroxy-L-kynurenine <=> 3-Hydroxyanthranilate. 3-Hydroxy-L-kynurenine + H2O <=> 3-Hydroxyanthranilate + L-Alanine (R02668, EC 3.7.1.3). Catalysed by kynureninase: kynu (135783243).
(5) 3-Hydroxyanthranilate <=> 2-Amino-3-carboxymuconate semialdehyde. 3-Hydroxyanthranilate + Oxygen <=> 2-Amino-3-carboxymuconate semialdehyde (R02665, EC 1.13.11.6). Catalysed by 3-hydroxyanthranilate 3,4-dioxygenase: haao (135787398).
(6) 2-Amino-3-carboxymuconate semialdehyde <=> 2-Aminomuconate semialdehyde. 2-Amino-3-carboxymuconate semialdehyde <=> 2-Aminomuconate semialdehyde + CO2 (R04323, EC 4.1.1.45). Catalysed by aminocarboxymuconate-semialdehyde decarboxylase: acmsd (135782367).
(7) 2-Aminomuconate semialdehyde <=> 2-Aminomuconate. 2-Aminomuconate semialdehyde + NAD+ + H2O <=> 2-Aminomuconate + H+ + NADH (R03889, EC 1.2.1.32). Catalysed by aminomuconate-semialdehyde dehydrogenase: aldh8a1 (135775359).

Reaction sequence 23:
(1) Acetyl-CoA <=> Acetoacetyl-CoA. Reaction R00238 (acat2, acat1, acaa2, hadhb, acaa1), as in step 28 of reaction sequence 2.
(2) Acetoacetyl-CoA + Acetyl-CoA <=> (S)-3-Hydroxy-3-methylglutaryl-CoA. (S)-3-Hydroxy-3-methylglutaryl-CoA + CoA <=> Acetyl-CoA + H2O + Acetoacetyl-CoA (R01978, EC 2.3.3.10). Catalysed by hydroxymethylglutaryl-CoA synthase: hmgcs1 (135718232).
(3) (S)-3-Hydroxy-3-methylglutaryl-CoA <=> (R)-Mevalonate. (R)-Mevalonate + CoA + 2 NADP+ <=> (S)-3-Hydroxy-3-methylglutaryl-CoA + 2 NADPH + 2 H+ (R02082, EC 1.1.1.34). Catalysed by hydroxymethylglutaryl-CoA reductase (NADPH): hmgcrb (135721516).
(4) (R)-Mevalonate <=> (R)-5-Phosphomevalonate. ATP + (R)-Mevalonate <=> ADP + (R)-5-Phosphomevalonate (R02245, EC 2.7.1.36). Catalysed by mevalonate kinase: mvk (135732577).
(5) (R)-5-Phosphomevalonate <=> (R)-5-Diphosphomevalonate. ATP + (R)-5-Phosphomevalonate <=> ADP + (R)-5-Diphosphomevalonate (R03245, EC 2.7.4.2). Catalysed by phosphomevalonate kinase: pmvk (135760361).
(6) (R)-5-Diphosphomevalonate <=> Isopentenyl diphosphate. ATP + (R)-5-Diphosphomevalonate <=> ADP + Orthophosphate + Isopentenyl diphosphate + CO2 (R01121, EC 4.1.1.33). Catalysed by diphosphomevalonate decarboxylase: mvda (135751299).
(7) Isopentenyl diphosphate <=> Dimethylallyl diphosphate (R01123, EC 5.3.3.2). Catalysed by isopentenyl-diphosphate Delta-isomerase: idi1 (135785347).

Reaction sequence 24:
(1) Xanthine <=> Urate. Reaction R02103 (xdh), as in step 7 of reaction sequence 16. Alternatively: Reaction R02107 (xdh), as in step 7 of reaction sequence 16.
(2) Urate <=> 5-Hydroxyisourate. Urate + Oxygen + H2O <=> 5-Hydroxyisourate + Hydrogen peroxide (R02106, EC 1.7.3.3). Catalysed by urate oxidase: uox (135719283).
(3) 5-Hydroxyisourate <=> 5-Hydroxy-2-oxo-4-ureido-2,5-dihydro-1H-imidazole-5-carboxylate. 5-Hydroxyisourate + H2O <=> 5-Hydroxy-2-oxo-4-ureido-2,5-dihydro-1H-imidazole-5-carboxylate (R06601, EC 3.5.2.17). Catalysed by 5-hydroxyisourate hydrolase: uraha (135751280), 135787971.
(4) 5-Hydroxy-2-oxo-4-ureido-2,5-dihydro-1H-imidazole-5-carboxylate <=> (S)-Allantoin. 5-Hydroxy-2-oxo-4-ureido-2,5-dihydro-1H-imidazole-5-carboxylate <=> (S)-Allantoin + CO2 (R06604, EC 4.1.1.97). Catalysed by 2-oxo-4-hydroxy-4-carboxy-5-ureidoimidazoline decarboxylase: urad (135740135).
(5) (S)-Allantoin <=> Allantoate. (S)-Allantoin + H2O <=> Allantoate (R02425, EC 3.5.2.5). Catalysed by allantoinase: 135718944.
(6) Allantoate <=> Urea. Allantoate + H2O <=> (S)-Ureidoglycolate + Urea (R02422, EC 3.5.3.4). Catalysed by allantoicase: allc (135738758).

Reaction sequence 25:
(1) Cholesterol <=> 20alpha-Hydroxycholesterol. Cholesterol + Oxygen + 2 H+ + 2 Reduced adrenal ferredoxin <=> 20alpha-Hydroxycholesterol + H2O + 2 Oxidized adrenal ferredoxin (R01454, EC 1.14.15.6). Catalysed by cholesterol monooxygenase (side-chain-cleaving): 135781589.
(2) 20alpha-Hydroxycholesterol <=> 20alpha,22beta-Dihydroxycholesterol. 20alpha-Hydroxycholesterol + Oxygen + 2 Reduced adrenal ferredoxin + 2 H+ <=> 20alpha,22beta-Dihydroxycholesterol + H2O + 2 Oxidized adrenal ferredoxin (R04854, EC 1.14.15.6). Catalysed by cholesterol monooxygenase (side-chain-cleaving): 135781589.
(3) From the substrate of step 1: Cholesterol <=> 22(R)-Hydroxycholesterol. Cholesterol + Oxygen + 2 Reduced adrenal ferredoxin + 2 H+ <=> 22(R)-Hydroxycholesterol + H2O + 2 Oxidized adrenal ferredoxin (R02723, EC 1.14.15.6). Catalysed by cholesterol monooxygenase (side-chain-cleaving): 135781589.
(4) 22(R)-Hydroxycholesterol <=> 20alpha,22beta-Dihydroxycholesterol. 22(R)-Hydroxycholesterol + Oxygen + 2 Reduced adrenal ferredoxin + 2 H+ <=> 20alpha,22beta-Dihydroxycholesterol + H2O + 2 Oxidized adrenal ferredoxin (R04855, EC 1.14.15.6). Catalysed by cholesterol monooxygenase (side-chain-cleaving): 135781589.
(5) 20alpha,22beta-Dihydroxycholesterol <=> Pregnenolone. 20alpha,22beta-Dihydroxycholesterol + Oxygen + 2 Reduced adrenal ferredoxin + 2 H+ <=> 4-Methylpentanal + Pregnenolone + 2 H2O + 2 Oxidized adrenal ferredoxin (R03933, EC 1.14.15.6). Catalysed by cholesterol monooxygenase (side-chain-cleaving): 135781589.
(6) Pregnenolone <=> Progesterone. Pregnenolone + NAD+ <=> Progesterone + NADH + H+ (R02216, EC 1.1.1.145, 5.3.3.1). Catalysed by 3beta-hydroxy-Delta5-steroid dehydrogenase / steroid Delta-isomerase: hsd3b1 (135730984).

Reaction sequence 26:
(1) Pregnenolone <=> 17alpha-Hydroxypregnenolone. Pregnenolone + [Reduced NADPH---hemoprotein reductase] + Oxygen <=> 17alpha-Hydroxypregnenolone + [Oxidized NADPH---hemoprotein reductase] + H2O (R03783, EC 1.14.14.19). Catalysed by steroid 17alpha-monooxygenase / 17alpha-hydroxyprogesterone deacetylase: cyp17a2 (135750302), cyp17a1 (135786981).
(2) 17alpha-Hydroxypregnenolone <=> Dehydroepiandrosterone. 17alpha-Hydroxypregnenolone + [Reduced NADPH---hemoprotein reductase] + Oxygen <=> Dehydroepiandrosterone + Acetate + [Oxidized NADPH---hemoprotein reductase] + H2O (R08517, EC 1.14.14.32). Catalysed by steroid 17alpha-monooxygenase / 17alpha-hydroxyprogesterone deacetylase: cyp17a2, cyp17a1.
(3) Dehydroepiandrosterone <=> Androstenedione. Dehydroepiandrosterone + NAD+ <=> Androstenedione + NADH + H+ (R01837, EC 1.1.1.145, 5.3.3.1). Catalysed by 3beta-hydroxy-Delta5-steroid dehydrogenase / steroid Delta-isomerase: hsd3b1.
(4) Androstenedione <=> 19-Hydroxyandrost-4-ene-3,17-dione. Androstenedione + [Reduced NADPH---hemoprotein reductase] + Oxygen <=> 19-Hydroxyandrost-4-ene-3,17-dione + [Oxidized NADPH---hemoprotein reductase] + H2O (R01840, EC 1.14.14.14). Catalysed by aromatase: cyp19a1a (135746396), cyp19a1b (135768264).
(5) 19-Hydroxyandrost-4-ene-3,17-dione <=> 19-Oxoandrost-4-ene-3,17-dione. 19-Hydroxyandrost-4-ene-3,17-dione + [Reduced NADPH---hemoprotein reductase] + Oxygen <=> 19-Oxoandrost-4-ene-3,17-dione + [Oxidized NADPH---hemoprotein reductase] + 2 H2O (R04759, EC 1.14.14.14). Catalysed by aromatase: cyp19a1a, cyp19a1b.
(6) 19-Oxoandrost-4-ene-3,17-dione <=> Estrone. 19-Oxoandrost-4-ene-3,17-dione + Oxygen + [Reduced NADPH---hemoprotein reductase] <=> Estrone + Formate + [Oxidized NADPH---hemoprotein reductase] + H2O (R02351, EC 1.14.14.14). Catalysed by aromatase: cyp19a1a, cyp19a1b.

Reaction sequence 27:
(1) Uracil <=> 5,6-Dihydrouracil. 5,6-Dihydrouracil + NADP+ <=> Uracil + NADPH + H+ (R00978, EC 1.3.1.2). Catalysed by dihydropyrimidine dehydrogenase (NADP+): dpydb (135766708).
(2) 5,6-Dihydrouracil <=> 3-Ureidopropionate. 5,6-Dihydrouracil + H2O <=> 3-Ureidopropionate (R02269, EC 3.5.2.2). Catalysed by dihydropyrimidinase: dpys (135789106).
(3) 3-Ureidopropionate <=> beta-Alanine. 3-Ureidopropionate + H2O <=> beta-Alanine + CO2 + Ammonia (R00905, EC 3.5.1.6). Catalysed by beta-ureidopropionase: upb1 (135729515).
(4) New starting compound: Thymine <=> (R)-5,6-Dihydrothymine. (R)-5,6-Dihydrothymine + NADP+ <=> Thymine + NADPH + H+ (R01415, EC 1.3.1.2). Catalysed by dihydropyrimidine dehydrogenase (NADP+): dpydb.
(5) (R)-5,6-Dihydrothymine <=> (R)-3-Ureidoisobutyrate. (R)-5,6-Dihydrothymine + H2O <=> (R)-3-Ureidoisobutyrate (R03055, EC 3.5.2.2). Catalysed by dihydropyrimidinase: dpys.
(6) (R)-3-Ureidoisobutyrate <=> (R)-3-Amino-2-methylpropanoate. (R)-3-Ureidoisobutyrate + H2O <=> (R)-3-Amino-2-methylpropanoate + CO2 + Ammonia (R04666, EC 3.5.1.6). Catalysed by beta-ureidopropionase: upb1.

Reaction sequence 28:
(1) L-Tyrosine <=> 3-(4-Hydroxyphenyl)pyruvate. L-Tyrosine + 2-Oxoglutarate <=> 3-(4-Hydroxyphenyl)pyruvate + L-Glutamate (R00734, EC 2.6.1.1, 2.6.1.5). Catalysed by tyrosine aminotransferase: tat; aspartate aminotransferase, cytoplasmic: got1l1 (135730103), got1 (135786576); aspartate aminotransferase, mitochondrial: got2a (135773549), got2b (135778660). Alternatively: L-Tyrosine + H2O + Oxygen <=> 3-(4-Hydroxyphenyl)pyruvate + Ammonia + Hydrogen peroxide (R00729, EC 1.4.3.2). Catalysed by L-amino-acid oxidase: il4i1 (135771140).
(2) 3-(4-Hydroxyphenyl)pyruvate <=> Homogentisate. 3-(4-Hydroxyphenyl)pyruvate + Oxygen <=> Homogentisate + CO2 (R02521, EC 1.13.11.27). Catalysed by 4-hydroxyphenylpyruvate dioxygenase: hpda (135732794), hpdb (135757530).
(3) Homogentisate <=> 4-Maleylacetoacetate. Homogentisate + Oxygen <=> 4-Maleylacetoacetate (R02519, EC 1.13.11.5). Catalysed by homogentisate 1,2-dioxygenase: hgd (135740174).
(4) 4-Maleylacetoacetate <=> 4-Fumarylacetoacetate (R03181, EC 5.2.1.2). Catalysed by maleylacetoacetate isomerase: gstz1 (135778170).
(5) 4-Fumarylacetoacetate <=> Acetoacetate + Fumarate. Acetoacetate + Fumarate <=> 4-Fumarylacetoacetate + H2O (R01364, EC 3.7.1.2). Catalysed by fumarylacetoacetase: fah (135783523).

Reaction sequence 29:
(1) GTP <=> Formamidopyrimidine nucleoside triphosphate. GTP + H2O <=> Formamidopyrimidine nucleoside triphosphate (R00428, EC 3.5.4.16). Catalysed by GTP cyclohydrolase IA: 135727074, gch1 (135734140), gch2 (135752099).
(2) Formamidopyrimidine nucleoside triphosphate <=> 2,5-Diaminopyrimidine nucleoside triphosphate. Formamidopyrimidine nucleoside triphosphate + H2O <=> 2,5-Diaminopyrimidine nucleoside triphosphate + Formate (R05046, EC 3.5.4.16). Catalysed by GTP cyclohydrolase IA: 135727074, gch1, gch2.
(3) 2,5-Diaminopyrimidine nucleoside triphosphate <=> 2,5-Diamino-6-(5'-triphosphoryl-3',4'-trihydroxy-2'-oxopentyl)-amino-4-oxopyrimidine (R05048, EC 3.5.4.16). Catalysed by GTP cyclohydrolase IA: 135727074, gch1, gch2.
(4) 2,5-Diamino-6-(5'-triphosphoryl-3',4'-trihydroxy-2'-oxopentyl)-amino-4-oxopyrimidine <=> 7,8-Dihydroneopterin 3'-triphosphate. 7,8-Dihydroneopterin 3'-triphosphate + H2O <=> 2,5-Diamino-6-(5'-triphosphoryl-3',4'-trihydroxy-2'-oxopentyl)-amino-4-oxopyrimidine (R04639, EC 3.5.4.16). Catalysed by GTP cyclohydrolase IA: 135727074, gch1, gch2.
(5) 7,8-Dihydroneopterin 3'-triphosphate <=> 6-Pyruvoyltetrahydropterin. 7,8-Dihydroneopterin 3'-triphosphate <=> 6-Pyruvoyltetrahydropterin + Triphosphate (R04286, EC 4.2.3.12). Catalysed by 6-pyruvoyltetrahydropterin/6-carboxytetrahydropterin synthase: pts (135734505).
(6) 6-Pyruvoyltetrahydropterin <=> Tetrahydrobiopterin. Tetrahydrobiopterin + 2 NADP+ <=> 6-Pyruvoyltetrahydropterin + 2 NADPH + 2 H+ (R08208, EC 1.1.1.153). Catalysed by sepiapterin reductase: sprb (135729955), spra (135774139).

Reaction sequence 30:
(1) UDP <=> dUDP. Reaction R02018 (rrm1, rrm2, rrm2b), as in step 7 of reaction sequence 17.
(2) dUDP <=> dUTP. Reaction R02331 (nme7, nme2a, nme6, nme4, nme3, 135780002, ak9), as in step 8 of reaction sequence 17.
(3) dUTP <=> dUMP. dUTP + H2O <=> dUMP + Diphosphate (R02100, EC 3.6.1.23). Catalysed by dUTP diphosphatase: dut (135773929).
(4) dUMP <=> dTMP. dUMP + 5,10-Methylenetetrahydrofolate <=> Dihydrofolate + dTMP (R02101, EC 2.1.1.45). Catalysed by thymidylate synthase: tyms (135743912).
(5) dTMP <=> dTDP. ATP + dTMP <=> ADP + dTDP (R02094, EC 2.7.4.9). Catalysed by dTMP kinase: dtymk (135719055).
(6) dTDP <=> dTTP. ATP + dTDP <=> ADP + dTTP (R02093, EC 2.7.4.6). Catalysed by nucleoside-diphosphate kinase: nme7, nme2a, nme6, nme4, nme3, 135780002; adenylate/nucleoside-diphosphate kinase: ak9.

Reaction sequence 31:
(1) Pregnenolone <=> 17alpha-Hydroxypregnenolone. Reaction R03783 (cyp17a2, cyp17a1), as in step 1 of reaction sequence 26.
(2) 17alpha-Hydroxypregnenolone <=> Dehydroepiandrosterone. Reaction R08517 (cyp17a2, cyp17a1), as in step 2 of reaction sequence 26.
(3) Dehydroepiandrosterone <=> Androstenedione. Reaction R01837 (hsd3b1), as in step 3 of reaction sequence 26.
(4) Androstenedione <=> Testosterone. Testosterone + NAD+ <=> Androstenedione + NADH + H+ (R01836, EC 1.1.1.239). Catalysed by 17beta-estradiol 17-dehydrogenase / 3alpha(17beta)-hydroxysteroid dehydrogenase (NAD+): hsd17b2 (135780902); 17beta-estradiol 17-dehydrogenase / 3alpha(17beta)-hydroxysteroid dehydrogenase (NAD+) / 3-oxoacyl-[acyl-carrier protein] reductase alpha subunit: hsd17b8 (135776256). Alternatively: Testosterone + NADP+ <=> Androstenedione + NADPH + H+ (R01838, EC 1.1.1.64). Catalysed by testosterone 17beta-dehydrogenase (NADP+): hsd17b3 (135729502).
(5) Testosterone <=> Dihydrotestosterone. Dihydrotestosterone + NADP+ <=> Testosterone + NADPH + H+ (R02497, EC 1.3.1.22). Catalysed by 3-oxo-5-alpha-steroid 4-dehydrogenase 1: srd5a1 (135783613); 3-oxo-5-alpha-steroid 4-dehydrogenase 2: srd5a2a (135785784), srd5a2b (135786817); 3-oxo-5-alpha-steroid 4-dehydrogenase 3 / polyprenol reductase: srd5a3 (135738664).

Reaction sequence 32:
(1) Progesterone <=> 17alpha-Hydroxyprogesterone. Progesterone + [Reduced NADPH---hemoprotein reductase] + Oxygen <=> 17alpha-Hydroxyprogesterone + [Oxidized NADPH---hemoprotein reductase] + H2O (R02211, EC 1.14.14.19). Catalysed by steroid 17alpha-monooxygenase / 17alpha-hydroxyprogesterone deacetylase: cyp17a2, cyp17a1.
(2) 17alpha-Hydroxyprogesterone <=> 11-Deoxycortisol. 17alpha-Hydroxyprogesterone + [Reduced NADPH---hemoprotein reductase] + Oxygen <=> 11-Deoxycortisol + [Oxidized NADPH---hemoprotein reductase] + H2O (R03326, EC 1.14.14.16). Catalysed by steroid 21-monooxygenase: cyp21a2 (135743199).
(3) 11-Deoxycortisol <=> Cortisol. 11-Deoxycortisol + 2 Reduced ferredoxin + Oxygen + 2 H+ <=> Cortisol + 2 Oxidized ferredoxin + H2O (R02843, EC 1.14.15.4). Catalysed by steroid 11beta-monooxygenase: cyp11c1 (135752178).
(4) Cortisol <=> Cortisone. Cortisol + NAD+ <=> Cortisone + NADH + H+ (R02834, EC 1.1.1.-). Catalysed by corticosteroid 11-beta-dehydrogenase isozyme 2: hsd11b2 (135749330). Alternatively: Cortisol + NADP+ <=> Cortisone + NADPH + H+ (R02836, EC 1.1.1.146). Catalysed by corticosteroid 11-beta-dehydrogenase isozyme 1: hsd11b1la (135728260).

Reaction sequence 33:
(1) IMP <=> Xanthosine 5'-phosphate. IMP + NAD+ + H2O <=> Xanthosine 5'-phosphate + NADH + H+ (R01130, EC 1.1.1.205). Catalysed by IMP dehydrogenase: impdh2 (135729428), impdh1b (135749976), impdh1a (135773771).

Name of this pathway: Metabolic pathways - Paramisgurnus dabryanus (large-scale loach)
KEGG pathway pdab01100
